One subsystem of Acidaminococcus fermentans DSM 20731 (complicatedZ/CGP), a genome-scale metabolic model of Acidaminococcus fermentans DSM 20731: 6 reactions and 4 genes.
The model file names no subsystems; reactions are grouped by the subsystem or pathway that their identifiers have in BiGG, VMH, KEGG or MetaCyc, so a group may be only a fragment of its pathway.

reaction | equation | compartment | EC | gene rule | PMID
1D-1-Guanidino-3-amino-1,3-dideoxy-scyllo-inositol:pyruvate aminotransferase | 1D-1-Guanidino-3-amino-1,3-dideoxy-scyllo-inositol + Pyruvate -> 1D-1-Guanidino-1-deoxy-3-dehydro-scyllo-inositol + L-alanine | cytosol | - | LRATCC53608_RS08280 | -
1D-1-Guanidino-3-amino-1,3-dideoxy-scyllo-inositol:pyruvate aminotransferase | 1D-1-Guanidino-1-deoxy-3-dehydro-scyllo-inositol + L-alanine -> 1D-1-Guanidino-3-amino-1,3-dideoxy-scyllo-inositol + Pyruvate | cytosol | - | LRATCC53608_RS08280 | -
dTDP-4-dehydrorhamnose reductase, reversible | dTDP-4-dehydro-6-deoxy-L-mannose(2-) + H+ + NADPH -> dTDP-L-rhamnose + NADP+ | cytosol | 1.1.1.133 | g.2555.peg.1173 or g.2555.peg.1173 | -
dTDP-4-dehydrorhamnose reductase, reversible | dTDP-L-rhamnose + NADP+ -> dTDP-4-dehydro-6-deoxy-L-mannose(2-) + H+ + NADPH | cytosol | 1.1.1.133 | g.2555.peg.1173 or g.2555.peg.1173 | -
ATP:streptomycin 6-phosphotransferase | ATP + Streptomycin -> ADP + Streptomycin 6-phosphate | cytosol | - | WP_002355594.1 or EFDG_RS10595 | -
ATP:streptomycin 6-phosphotransferase | ADP + Streptomycin 6-phosphate -> ATP + Streptomycin | cytosol | - | WP_002355594.1 or EFDG_RS10595 | -

Genes: LRATCC53608_RS08280, g.2555.peg.1173, WP_002355594.1, EFDG_RS10595

Subsystem: Streptomycin biosynthesis